O-Antigen nucleotide sugar biosynthesis - Bifidobacterium breve 12L
KEGG pathway bbre00541
Organism: Bifidobacterium breve 12L (Prokaryotes > Bacteria > Actinomycetota > Bifidobacterium)
Projected from a reference pathway through KEGG orthologs, so not all of it need apply to this organism.
Class: Metabolism > Glycan biosynthesis and metabolism

[dTDP-L-Rha biosynthesis, Glc-1P => dTDP-L-Rha (module M00793, complete in this genome)]
1) D-Glucose 1-phosphate => dTDP-glucose. dTTP + D-Glucose 1-phosphate <=> Diphosphate + dTDP-glucose (R02328, EC 2.7.7.24). Catalysed by glucose-1-phosphate thymidylyltransferase: rfbA (B12L_1737).
2) dTDP-glucose => dTDP-4-oxo-6-deoxy-D-glucose. dTDP-glucose <=> dTDP-4-oxo-6-deoxy-D-glucose + H2O (R06513, EC 4.2.1.46). Catalysed by dTDP-glucose 4,6-dehydratase: rfbB (B12L_1739).
3) dTDP-4-oxo-6-deoxy-D-glucose <=> dTDP-4-dehydro-beta-L-rhamnose (R06514, EC 5.1.3.13). Catalysed by dTDP-4-dehydrorhamnose 3,5-epimerase/reductase: B12L_1738.
4) dTDP-4-dehydro-beta-L-rhamnose => dTDP-L-rhamnose. dTDP-L-rhamnose + NADP+ <=> dTDP-4-dehydro-beta-L-rhamnose + NADPH + H+ (R02777, EC 1.1.1.133). Catalysed by dTDP-4-dehydrorhamnose 3,5-epimerase/reductase: B12L_1738.

[Further reactions]
D-Glucose 1-phosphate <=> UDP-glucose. UTP + D-Glucose 1-phosphate <=> Diphosphate + UDP-glucose (R00289, EC 2.7.7.9). Catalysed by UTP--glucose-1-phosphate uridylyltransferase: B12L_0946.
N-Acetyl-alpha-D-glucosamine 1-phosphate => UDP-N-acetyl-alpha-D-glucosamine. UTP + N-Acetyl-alpha-D-glucosamine 1-phosphate <=> Diphosphate + UDP-N-acetyl-alpha-D-glucosamine (R00416, EC 2.7.7.23). Catalysed by bifunctional UDP-N-acetylglucosamine pyrophosphorylase / glucosamine-1-phosphate N-acetyltransferase: glmU (B12L_0716).

[Other genes on the map]
galE (B12L_1513): UDP-glucose 4-epimerase [K01784; EC 5.1.3.2]
B12L_1718: UDP-galactopyranose mutase [K01854; EC 5.4.99.9]

[Modules complete in this genome]
dTDP-L-Rha biosynthesis, Glc-1P => dTDP-L-Rha (M00793)
